Organism: Mus musculus
Category: Metabolite Pathway / Metabolic
Propagated by homology from SMP0039951

Summary
A triglyceride (TG, triacylglycerol, TAG, or triacylglyceride) is an ester derived from glycerol and three fatty acids. Triglycerides are the main constituents of body fat in humans and other animals, as well as vegetable fat. They are also present in the blood to enable the bidirectional transference of adipose fat and blood glucose from the liver, and are a major component of human skin oils (Wikipedia). De novo biosynthesis of triglycerides is also known as the phosphatidic acid pathway, and it is mainly associated with the liver and adipose tissue. All membrane-localized enzymes are coloured dark green in the image. First, dihydroxyacetone phosphate (or glycerone phosphate) from glycolysis is used by the cytosolic enzyme glycerol-3-phosphate dehydrogenase [NAD(+)] to synthesize sn-glycerol 3-phosphate. Second, the mitochondrial outer membrane enzyme glycerol-3-phosphate acyltransferase esterifies an acyl-group to the sn-1 position of sn-glycerol 3-phosphate to form 1-acyl-sn-glycerol 3-phosphate (lysophosphatidic acid or LPA). The next three steps are localized to the endoplasmic reticulum membrane. The enzyme 1-acyl-sn-glycerol-3-phosphate acyltransferase converts LPA into phosphatidic acid (1,2-diacyl-sn-glycerol 3-phosphate) by esterifying an acyl-group to the sn-2 position of the glycerol backbone. Next, magnesium-dependent phosphatidate phosphatase catalyzes the conversion of phosphatidic acid into diacylglycerol. Last, the enzyme diacylglycerol O-acyltransferase synthesizes triacylglycerol from diacylglycerol and a fatty acyl-CoA.

Reactions
1. NADH + Dihydroxyacetone phosphate + Hydrogen Ion => NAD + Glycerol 3-phosphate; catalysed by Glycerol-3-phosphate dehydrogenase [NAD(+)], cytoplasmic (Gpd1)
2. Isoeicosanoyl-CoA + Glycerol 3-phosphate => Coenzyme A + LPA(i-20:0/0:0); catalysed by Glycerol-3-phosphate acyltransferase 1, mitochondrial (Gpam)
3. Transport: LPA(i-20:0/0:0) [Mitochondrial Outer Membrane] => LPA(i-20:0/0:0) [Endoplasmic Reticulum Membrane]
4. LPA(i-20:0/0:0) + Tetradecanoyl-CoA => Coenzyme A + PA(i-20:0/14:0); catalysed by 1-acyl-sn-glycerol-3-phosphate acyltransferase beta (Agpat2)
5. Water + PA(i-20:0/14:0) => DG(i-20:0/14:0/0:0) + Phosphate; catalysed by Phosphatidate phosphatase LPIN1 (Lpin1)
6. DG(i-20:0/14:0/0:0) + Isodocosanoyl-CoA => Coenzyme A + TG(i-20:0/14:0/i-22:0); catalysed by Diacylglycerol O-acyltransferase 1 (Dgat1)

Linked pathways
Glycolysis via Dihydroxyacetone phosphate

Proteins
Diacylglycerol O-acyltransferase 1 (Dgat1, Q9Z2A7); Glycerol-3-phosphate acyltransferase 1, mitochondrial (Gpam, Q61586); Phosphatidate phosphatase LPIN1 (Lpin1, Q91ZP3); 1-acyl-sn-glycerol-3-phosphate acyltransferase beta (Agpat2, Q8K3K7); Glycerol-3-phosphate dehydrogenase [NAD(+)], cytoplasmic (Gpd1, P13707)

Metabolites
Coenzyme A; DG(i-20:0/14:0/0:0); Dihydroxyacetone phosphate; Glycerol 3-phosphate; Hydrogen Ion; Isodocosanoyl-CoA; Isoeicosanoyl-CoA; LPA(i-20:0/0:0); NAD; NADH; PA(i-20:0/14:0); Phosphate; TG(i-20:0/14:0/i-22:0); Tetradecanoyl-CoA; Water

References
PMID 8944226, PMID 3027100, PMID 3755721, PMID 3015943, PMID 11792863, PMID 11138012, PMID 16141072

Pathway: De Novo Triacylglycerol Biosynthesis TG(i-20:0/14:0/i-22:0) (SMP0103758, PW104798)